Tyrosine metabolism in Lactobacillus delbrueckii subsp. bulgaricus
Subsystem of Lactobacillus delbrueckii subsp. bulgaricus strain DSM 20080 (Tjmoutinho/Lactobacillus), a genome-scale metabolic model of Lactobacillus delbrueckii subsp. bulgaricus. It holds 4 reactions and 9 genes.
The model file names no subsystems; reactions are grouped by the subsystem or pathway that their identifiers have in BiGG, VMH, KEGG or MetaCyc, so a group may be only a fragment of its pathway.

1. L-tyrosine carboxy-lyase (tyramine-forming) (rxn00529_c), EC 4.1.1.25, 4.1.1.28
   H+ + L-Tyrosine → CO2 + Tyramine  (cytosol)
   Genes: 1585_._24_._peg_._466

2. 3,4-Dihydroxy-L-phenylalanine carboxy-lyase (rxn01499_c), EC 4.1.1.25, 4.1.1.28
   H+ + L-Dopa ⇌ CO2 + Dopamine  (cytosol)
   Genes: 1585_._24_._peg_._466

3. 4-Hydroxyphenylpyruvate:oxygen oxidoreductase (decarboxylating) (rxn00033_c), EC 1.2.3.13
   O2 + 2 p-hydroxyphenylpyruvate ⇌ 2 CO2 + 2 4-Hydroxyphenylacetate  (cytosol)
   Genes: 1585_._24_._peg_._1491 or 1585_._24_._peg_._1492 or 1585_._24_._peg_._1493 or 1585_._24_._peg_._2072

4. 3,4-Dihydroxyphenylethyleneglycol:NAD+ oxidoreductase (rxn03333_c), EC 1.1.1.1
   NAD + 3,4-Dihydroxyphenylethyleneglycol ⇌ NADH + H+ + 3,4-Dihydroxymandelaldehyde  (cytosol)
   Genes: 1585_._24_._peg_._1623 or 1585_._24_._peg_._866 or 1585_._24_._peg_._867 or 1585_._24_._peg_._868